fatty acid beta-oxidation II (peroxisome) in Kluyvera intermedia
Subsystem of 61648.5 (emmamglass/ProbioticsAndWomensHealth), a genome-scale metabolic model of Kluyvera intermedia. It holds 3 reactions and 6 genes.
The model file names no subsystems; reactions are grouped by the subsystem or pathway that their identifiers have in BiGG, VMH, KEGG or MetaCyc, so a group may be only a fragment of its pathway.
Identifiers like vim:GWK91_03020 are KEGG genes, often of other species, which seem to stand in for this genome's matching genes.

1. Acyl-Coa Oxidase, EC 1.3.3.6
   Myristoyl-CoA + O2 -> (2E)-Tetradecenoyl-CoA + H2O2  (cytosol)
   Genes: vim:GWK91_03020 or cdo:CDOO_09020 or kin:AB182_20500 or rue:DT065_03685

2. Acyl-Coa Oxidase, EC 1.3.3.6
   Palmitoyl-CoA + O2 -> (2E)-Hexadecenoyl-CoA + H2O2  (cytosol)
   Genes: vim:GWK91_03020 or cdo:CDOO_09020 or kin:AB182_20500 or rue:DT065_03685

3. Acyl-Coa Oxidase, EC 1.3.3.6
   Hexanoyl-CoA + O2 -> (2E)-Hexenoyl-CoA + H2O2  (cytosol)
   Genes: vim:GWK91_03020 or fnu:FN1424 or cdo:CDOO_09020 or chy:CHY_1350 or kin:AB182_20500 or rue:DT065_03685